cholesterol biosynthesis II (via 24,25-dihydrolanosterol) in an organism or community that the file does not name
Subsystem of metaCyc (sthiele/pyasp), a genome-scale metabolic model of an organism or community that the file does not name. It holds 17 reactions.
The model file names no subsystems; reactions are grouped by the subsystem or pathway that their identifiers have in BiGG, VMH, KEGG or MetaCyc, so a group may be only a fragment of its pathway.

reaction | equation | compartment | EC | gene rule | PMID
RXN66-10: lanosterol delta24-reductase | H+: H + lanosterol: C30H50O + NADPH: C21H26N7O17P3 <-> 24,25-dihydrolanosterol: C30H52O + NADP+: C21H25N7O17P3 | CCO-CYTOSOL | - | - | -
RXN66-11 | H+: H + 24,25-dihydrolanosterol: C30H52O + oxygen: O2 + NADPH: C21H26N7O17P3 <-> 4,4-dimethyl-14alpha-hydroxymethyl-5alpha-cholesta-8-en-3beta-ol: C30H52O2 + H2O: H2O + NADP+: C21H25N7O17P3 | CCO-CYTOSOL | - | - | -
RXN66-12 | H+: H + 4,4-dimethyl-14alpha-hydroxymethyl-5alpha-cholesta-8-en-3beta-ol: C30H52O2 + oxygen: O2 + NADPH: C21H26N7O17P3 <-> 4,4-dimethyl-14alpha-formyl-5alpha-cholesta-8-en-3beta-ol: C30H50O2 + 2 H2O: H2O + NADP+: C21H25N7O17P3 | CCO-CYTOSOL | - | - | -
RXN66-13 | 4,4-dimethyl-14alpha-formyl-5alpha-cholesta-8-en-3beta-ol: C30H50O2 + oxygen: O2 + NADPH: C21H26N7O17P3 <-> 4,4-dimethyl-5-alpha-cholesta-8,14-dien-3-beta-ol: C29H48O + formate: CHO2 + H2O: H2O + NADP+: C21H25N7O17P3 | CCO-CYTOSOL | - | - | -
RXN66-14 | H+: H + 4,4-dimethyl-5-alpha-cholesta-8,14-dien-3-beta-ol: C29H48O + NADPH: C21H26N7O17P3 <-> 4,4-dimethyl-5alpha-cholesta-8-en-3-beta-ol: C29H50O + NADP+: C21H25N7O17P3 | CCO-CYTOSOL | - | - | -
RXN66-15 | 4,4-dimethyl-5alpha-cholesta-8-en-3-beta-ol: C29H50O + oxygen: O2 + NAD(P)H: HNAD(P)+ <-> 4alpha-hydroxymethyl-4beta-methyl-5alpha-cholesta-8-en-3beta-ol: C29H50O2 + H2O: H2O + NAD(P)+: | CCO-CYTOSOL | - | - | -
RXN66-16 | 4alpha-hydroxymethyl-4beta-methyl-5alpha-cholesta-8-en-3beta-ol: C29H50O2 + oxygen: O2 + NAD(P)H: HNAD(P)+ <-> 4alpha-formyl-4beta-methyl-5alpha-cholesta-8-en-3beta-ol: C29H48O2 + 2 H2O: H2O + NAD(P)+: | CCO-CYTOSOL | - | - | -
RXN66-17 | 4alpha-formyl-4beta-methyl-5alpha-cholesta-8-en-3beta-ol: C29H48O2 + oxygen: O2 + NAD(P)H: HNAD(P)+ <-> 4alpha-carboxy-4beta-methyl-5alpha-cholesta-8-en-3beta-ol: C29H47O3 + H2O: H2O + NAD(P)+: | CCO-CYTOSOL | - | - | -
RXN66-18 | 4alpha-carboxy-4beta-methyl-5alpha-cholesta-8-en-3beta-ol: C29H47O3 + NAD(P)+: <-> 4alpha-methyl-5alpha-cholesta-8-en-3-one: C28H46O + NAD(P)H: HNAD(P)+ + CO2: CO2 | CCO-CYTOSOL | - | - | -
RXN66-23 | 4alpha-carboxy-5alpha-cholesta-8-en-3beta-ol: C28H45O3 + NAD(P)+: <-> 5alpha-cholesta-8-en-3-one: C27H44O + CO2: CO2 + NAD(P)H: HNAD(P)+ | CCO-CYTOSOL | - | - | -
RXN66-24 | H+: H + 5alpha-cholesta-8-en-3-one: C27H44O + NADPH: C21H26N7O17P3 <-> zymostenol: C27H46O + NADP+: C21H25N7O17P3 | CCO-CYTOSOL | - | - | -
RXN66-25: 5alpha-Cholest-7-en-3beta-ol delta7-delta8-isomerase | zymostenol: C27H46O <-> lathosterol: C27H46O | CCO-CYTOSOL | - | - | -
RXN66-19 | H+: H + 4alpha-methyl-5alpha-cholesta-8-en-3-one: C28H46O + NADPH: C21H26N7O17P3 <-> 4alpha-methyl-cholesta-8-enol: C28H48O + NADP+: C21H25N7O17P3 | CCO-CYTOSOL | - | - | -
RXN66-20 | 4alpha-methyl-cholesta-8-enol: C28H48O + oxygen: O2 + NAD(P)H: HNAD(P)+ <-> 4alpha-hydroxymethyl-5alpha-cholesta-8-en-3beta-ol: C28H48O2 + H2O: H2O + NAD(P)+: | CCO-CYTOSOL | - | - | -
RXN66-21 | 4alpha-hydroxymethyl-5alpha-cholesta-8-en-3beta-ol: C28H48O2 + oxygen: O2 + NAD(P)H: HNAD(P)+ <-> 4alpha-formyl-5alpha-cholesta-8-en-3beta-ol: C28H46O2 + 2 H2O: H2O + NAD(P)+: | CCO-CYTOSOL | - | - | -
RXN66-22 | 4alpha-formyl-5alpha-cholesta-8-en-3beta-ol: C28H46O2 + oxygen: O2 + NAD(P)H: HNAD(P)+ <-> 4alpha-carboxy-5alpha-cholesta-8-en-3beta-ol: C28H45O3 + H2O: H2O + NAD(P)+: | CCO-CYTOSOL | - | - | -
RXN66-323: Cholesterol:NADP+ delta7-oxidoreductase | 7-dehydro-cholesterol: C27H44O + NADPH: C21H26N7O17P3 + H+: H <-> cholesterol: C27H46O + NADP+: C21H25N7O17P3 | CCO-CYTOSOL | - | - | -